One subsystem of MS_reconstructed_model.sbml (mishakula-group/BioEMMA_article), a genome-scale metabolic model of an organism or community that the file does not name: 6 reactions and 4 genes.
The model file names no subsystems; reactions are grouped by the subsystem or pathway that their identifiers have in BiGG, VMH, KEGG or MetaCyc, so a group may be only a fragment of its pathway.

1. D-Glucarate hydro-lyase, EC 4.2.1.40
   D-Glucarate => H2O + 5-Dehydro-4-deoxy-D-glucarate  (cytosol)
   Genes: JOIDHODP_00726

2. 5-Dehydro-4-deoxy-D-glucarate tartronate-semialdehyde-lyase, EC 4.1.2.20
   5-Dehydro-4-deoxy-D-glucarate <=> Pyruvate + Tartronate semialdehyde  (cytosol)
   Genes: JOIDHODP_01927

3. rxn02346, EC 4.1.2.20
   Pyruvate + Tartronate semialdehyde <=> 2-Dehydro-3-deoxy-D-glucarate  (cytosol)
   Genes: JOIDHODP_01927

4. galactarate hydro-lyase (5-dehydro-4-deoxy-D-glucarate-forming), EC 4.2.1.42
   D-Mucic acid => H2O + 5-Dehydro-4-deoxy-D-glucarate  (cytosol)
   Genes: JOIDHODP_01929

5. L-ascorbate 6-phosphate lactonase, EC 3.1.1.-
   H2O + L-Ascorbate 6-phosphate => 3-keto-L-gulonate-6-phosphate  (cytosol)
   Genes: JOIDHODP_02702

6. D-glucarate hydro-lyase, EC 4.2.1.40
   D-Glucarate => H2O + 2-Dehydro-3-deoxy-D-glucarate  (cytosol)
   Genes: JOIDHODP_00726

Genes: JOIDHODP_00726, JOIDHODP_01927, JOIDHODP_01929, JOIDHODP_02702

Subsystem: Ascorbate and aldarate metabolism